Mismatch repair - Bacillus sp. R45
KEGG pathway bacx03430
Organism: Bacillus sp. R45 (Prokaryotes > Bacteria > Bacilli > Bacillus)
Projected from a reference pathway through KEGG orthologs, so not all of it need apply to this organism.
Only part of this genome's gene assignments is listed here.
Class: Genetic Information Processing > Replication and repair

Genes
* dnaN (L3V45_00010): DNA polymerase III subunit beta [K02338; EC 2.7.7.7]
* holB (L3V45_00220): DNA polymerase III subunit delta' [K02341; EC 2.7.7.7]
* dnaX (L3V45_00135): DNA polymerase III subunit gamma/tau [K02343; EC 2.7.7.7]
* mutS (L3V45_08430): DNA mismatch repair protein MutS [K03555]
* mutL (L3V45_08435): DNA mismatch repair protein MutL [K03572]
* xseA (L3V45_11880): exodeoxyribonuclease VII large subunit [K03601; EC 3.1.11.6]
* recJ (L3V45_12935): single-stranded-DNA-specific exonuclease [K07462; EC 3.1.-.-]
